Peptide metabolism in Escherichia coli P0302293 2
Subsystem of AGORA2 Escherichia coli P0302293 2, a genome-scale metabolic model of Escherichia coli P0302293 2, version 2.01. It holds 18 reactions and 8 genes.

reaction | equation | compartment | EC | gene rule | PMID
ALAASP1c: Hydrolysis of L-alanyl-L-aspartate | L-alanyl-L-aspartate + H2O <-> L-alanine + L-aspartate | cytosol | 3.4.11.23 | ECP03022932_RS23085 or ECP03022932_RS01600 or ECP03022932_RS11490 or ECP03022932_RS19025 or ECP03022932_RS22605 or ECP03022932_RS19545 or ECP03022932_RS10805 or (ECP03022932_RS19545 or ECP03022932_RS00960) | -
ALAGLN1c: Hydrolysis of L-alanyl-L-glutamine | L-alanyl-L-glutamine + H2O <-> L-alanine + L-glutamine | cytosol | 3.4.11.23 | ECP03022932_RS23085 or ECP03022932_RS01600 or ECP03022932_RS11490 or ECP03022932_RS19025 or ECP03022932_RS22605 or ECP03022932_RS19545 or ECP03022932_RS10805 or (ECP03022932_RS19545 or ECP03022932_RS00960) | -
ALAGLU1c: Hydrolysis of L-alanyl-L-glutamate | L-alanyl-L-glutamate + H2O <-> L-alanine + L-glutamate | cytosol | 3.4.11.23 | ECP03022932_RS23085 or ECP03022932_RS01600 or ECP03022932_RS11490 or ECP03022932_RS19025 or ECP03022932_RS22605 or ECP03022932_RS19545 or ECP03022932_RS10805 or (ECP03022932_RS19545 or ECP03022932_RS00960) | -
ALAGLY1c: Hydrolysis of L-alanylglycine | L-alanylglycine + H2O <-> L-alanine + Glycine | cytosol | 3.4.11.23 | ECP03022932_RS23085 or ECP03022932_RS01600 or ECP03022932_RS11490 or ECP03022932_RS19025 or ECP03022932_RS22605 or ECP03022932_RS19545 or ECP03022932_RS10805 or (ECP03022932_RS19545 or ECP03022932_RS00960) | -
ALAHIS1c: Hydrolysis of L-alanyl-L-histidine | L-alanyl-L-histidine + H2O <-> L-alanine + L-histidine | cytosol | 3.4.11.23 | ECP03022932_RS23085 or ECP03022932_RS01600 or ECP03022932_RS11490 or ECP03022932_RS19025 or ECP03022932_RS22605 or ECP03022932_RS19545 or ECP03022932_RS10805 or (ECP03022932_RS00960 or ECP03022932_RS19545) | -
ALALEU1c: Hydrolysis of L-alanyl-L-leucine | L-alanyl-L-leucine + H2O <-> L-alanine + L-leucine | cytosol | 3.4.11.23 | ECP03022932_RS23085 or ECP03022932_RS01600 or ECP03022932_RS11490 or ECP03022932_RS19025 or ECP03022932_RS22605 or ECP03022932_RS19545 or ECP03022932_RS10805 or (ECP03022932_RS19545 or ECP03022932_RS00960) | -
ALATHR1c: Hydrolysis of L-alanyl-L-threonine | L-alanyl-L-threonine + H2O <-> L-alanine + L-threonine | cytosol | 3.4.11.23 | ECP03022932_RS23085 or ECP03022932_RS01600 or ECP03022932_RS11490 or ECP03022932_RS19025 or ECP03022932_RS22605 or ECP03022932_RS19545 or ECP03022932_RS10805 or (ECP03022932_RS19545 or ECP03022932_RS00960) | -
METALA1c: Hydrolysis of L-methionyl-L-alanine | H2O + L-methionyl-L-alanine <-> L-alanine + L-methionine | cytosol | 3.4.11.23 | ECP03022932_RS23085 or ECP03022932_RS01600 or ECP03022932_RS11490 or ECP03022932_RS19025 or ECP03022932_RS22605 or ECP03022932_RS19545 or ECP03022932_RS10805 or (ECP03022932_RS00960 or ECP03022932_RS19545) | -
GLYMET1c: Hydrolysis of Glycyl-L-methionine | Glycyl-L-methionine + H2O <-> Glycine + L-methionine | cytosol | 3.4.11.23 | ECP03022932_RS23085 or ECP03022932_RS01600 or ECP03022932_RS11490 or ECP03022932_RS19025 or ECP03022932_RS22605 or ECP03022932_RS19545 or ECP03022932_RS10805 or (ECP03022932_RS00960 or ECP03022932_RS19545) | -
GLYASN1c: Hydrolysis of Glycyl-L-asparagine | Glycyl-L-asparagine + H2O <-> L-asparagine + Glycine | cytosol | 3.4.11.23 | ECP03022932_RS23085 or ECP03022932_RS01600 or ECP03022932_RS11490 or ECP03022932_RS19025 or ECP03022932_RS22605 or ECP03022932_RS19545 or ECP03022932_RS10805 or (ECP03022932_RS00960 or ECP03022932_RS19545) | -
GLYASP1c: Hydrolysis of Glycyl-L-aspartate | Glycyl-L-aspartate + H2O <-> L-aspartate + Glycine | cytosol | 3.4.11.23 | ECP03022932_RS23085 or ECP03022932_RS01600 or ECP03022932_RS11490 or ECP03022932_RS19025 or ECP03022932_RS22605 or ECP03022932_RS19545 or ECP03022932_RS10805 or (ECP03022932_RS19545 or ECP03022932_RS00960) | -
GLYGLN1c: Hydrolysis of Glycyl-L-glutamine | Glycyl-L-glutamine + H2O <-> L-glutamine + Glycine | cytosol | 3.4.11.23 | ECP03022932_RS23085 or ECP03022932_RS01600 or ECP03022932_RS11490 or ECP03022932_RS19025 or ECP03022932_RS22605 or ECP03022932_RS19545 or ECP03022932_RS10805 or (ECP03022932_RS00960 or ECP03022932_RS19545) | -
GLYGLU1c: Hydrolysis of Glycyl-L-glutamate | Glycyl-L-glutamate + H2O <-> L-glutamate + Glycine | cytosol | 3.4.11.23 | ECP03022932_RS23085 or ECP03022932_RS01600 or ECP03022932_RS11490 or ECP03022932_RS19025 or ECP03022932_RS22605 or ECP03022932_RS19545 or ECP03022932_RS10805 or (ECP03022932_RS00960 or ECP03022932_RS19545) | -
GLYLEUHYDROc: Hydrolysis of Glycylleucine | Glycylleucine + H2O <-> Glycine + L-leucine | cytosol | 3.4.11.2 | ECP03022932_RS23085 or ECP03022932_RS01600 or ECP03022932_RS11490 or ECP03022932_RS19025 or ECP03022932_RS22605 or ECP03022932_RS19545 or ECP03022932_RS10805 or (ECP03022932_RS00960 or ECP03022932_RS19545) | -
GLYPHEHYc: Hydrolysis of Glycylphenylalanine | Glycylphenylalanine + H2O <-> Glycine + L-phenylalanine | cytosol | 3.4.11.2 | ECP03022932_RS23085 or ECP03022932_RS01600 or ECP03022932_RS11490 or ECP03022932_RS19025 or ECP03022932_RS22605 or ECP03022932_RS19545 or ECP03022932_RS10805 or (ECP03022932_RS19545 or ECP03022932_RS00960) | -
GLYPROPRO1c: Hydrolysis of Prolylglycine | Glycylproline + H2O <-> Glycine + L-proline | cytosol | 3.4.13.18 | ECP03022932_RS23085 or ECP03022932_RS01600 or ECP03022932_RS11490 or ECP03022932_RS19025 or ECP03022932_RS22605 or ECP03022932_RS19545 or ECP03022932_RS10805 or (ECP03022932_RS19545 or ECP03022932_RS00960) | -
GLYTYR1c: Hydrolysis of Glycyl-L-tyrosine | Glycyl-L-tyrosine + H2O <-> Glycine + L-tyrosine | cytosol | 3.4.11.23 | ECP03022932_RS23085 or ECP03022932_RS01600 or ECP03022932_RS11490 or ECP03022932_RS19025 or ECP03022932_RS22605 or ECP03022932_RS19545 or ECP03022932_RS10805 or (ECP03022932_RS19545 or ECP03022932_RS00960) | -
AMPTASEGC: Gly-Cys aminopeptidase | Gly-Cys + H2O -> L-cysteine + Glycine | cytosol | - | ECP03022932_RS23085 or ECP03022932_RS01600 or ECP03022932_RS11490 or ECP03022932_RS19025 or ECP03022932_RS22605 or ECP03022932_RS19545 or ECP03022932_RS10805 or (ECP03022932_RS00960 or ECP03022932_RS19545) | -